# Biosynthesis of secondary metabolites - Anastrepha obliqua (West Indian fruit fly) (part 1 of 2)
KEGG pathway aoq01110
Organism: Anastrepha obliqua (West Indian fruit fly) (Eukaryotes > Animals > Insects > Diptera)
Derived from the reference map by orthology, which does not show that the pathway is active here.
Only part of this genome's gene assignments is listed here.
Class: Pathway map

Heme biosynthesis, animals and fungi, glycine => heme (module M00868, complete in this genome)
(1) Glycine <=> 5-Aminolevulinate. Succinyl-CoA + Glycine <=> 5-Aminolevulinate + CoA + CO2 (R00830, EC 2.3.1.37). Catalysed by 5-aminolevulinate synthase: Alas (129245471).
(2) 5-Aminolevulinate <=> Porphobilinogen. 2 5-Aminolevulinate <=> Porphobilinogen + 2 H2O (R00036, EC 4.2.1.24). Catalysed by porphobilinogen synthase: 129242457.
(3) Porphobilinogen <=> Hydroxymethylbilane. 4 Porphobilinogen + H2O <=> Hydroxymethylbilane + 4 Ammonia (R00084, EC 2.5.1.61). Catalysed by hydroxymethylbilane synthase: l(3)02640 (129241499).
(4) Hydroxymethylbilane <=> Uroporphyrinogen III. Hydroxymethylbilane <=> Uroporphyrinogen III + H2O (R03165, EC 4.2.1.75). Catalysed by uroporphyrinogen-III synthase: Uros1 (129239266).
(5) Uroporphyrinogen III <=> Coproporphyrinogen III. Uroporphyrinogen III <=> Coproporphyrinogen III + 4 CO2 (R03197, EC 4.1.1.37). Catalysed by uroporphyrinogen decarboxylase: Urod (129245707).
(6) Coproporphyrinogen III <=> Protoporphyrinogen IX. Coproporphyrinogen III + Oxygen <=> Protoporphyrinogen IX + 2 CO2 + 2 H2O (R03220, EC 1.3.3.3). Catalysed by coproporphyrinogen III oxidase: Coprox (129248421).
(7) Protoporphyrinogen IX <=> Protoporphyrin. Protoporphyrinogen IX + 3 Oxygen <=> Protoporphyrin + 3 Hydrogen peroxide (R03222, EC 1.3.3.4). Catalysed by protoporphyrinogen/coproporphyrinogen III oxidase: Ppox (129236088).
(8) Protoporphyrin <=> Heme. Protoporphyrin + Fe2+ <=> Heme + 2 H+ (R00310, EC 4.98.1.1). Catalysed by protoporphyrin/coproporphyrin ferrochelatase: FeCH (129243296).

C5 isoprenoid biosynthesis, mevalonate pathway (module M00095, complete in this genome)
(1) Acetyl-CoA <=> Acetoacetyl-CoA. 2 Acetyl-CoA <=> CoA + Acetoacetyl-CoA (R00238, EC 2.3.1.16, 2.3.1.9). Catalysed by acetyl-CoA C-acetyltransferase: Acat1 (129237220), Acat2 (129240644), 129247457; acetyl-CoA acyltransferase 2: yip2 (129247043); acetyl-CoA acyltransferase: Mtpbeta (129246106).
(2) Acetoacetyl-CoA + Acetyl-CoA <=> (S)-3-Hydroxy-3-methylglutaryl-CoA. (S)-3-Hydroxy-3-methylglutaryl-CoA + CoA <=> Acetyl-CoA + H2O + Acetoacetyl-CoA (R01978, EC 2.3.3.10). Catalysed by hydroxymethylglutaryl-CoA synthase: 129243707.
(3) (S)-3-Hydroxy-3-methylglutaryl-CoA <=> (R)-Mevalonate. (R)-Mevalonate + CoA + 2 NADP+ <=> (S)-3-Hydroxy-3-methylglutaryl-CoA + 2 NADPH + 2 H+ (R02082, EC 1.1.1.34). Catalysed by hydroxymethylglutaryl-CoA reductase (NADPH): Hmgcr (129246813).
(4) (R)-Mevalonate <=> (R)-5-Phosphomevalonate. ATP + (R)-Mevalonate <=> ADP + (R)-5-Phosphomevalonate (R02245, EC 2.7.1.36). Catalysed by mevalonate kinase: 129244699.
(5) (R)-5-Phosphomevalonate <=> (R)-5-Diphosphomevalonate. ATP + (R)-5-Phosphomevalonate <=> ADP + (R)-5-Diphosphomevalonate (R03245, EC 2.7.4.2). Catalysed by phosphomevalonate kinase: 129244867.
(6) (R)-5-Diphosphomevalonate <=> Isopentenyl diphosphate. ATP + (R)-5-Diphosphomevalonate <=> ADP + Orthophosphate + Isopentenyl diphosphate + CO2 (R01121, EC 4.1.1.33). Catalysed by diphosphomevalonate decarboxylase: Mvd (129239142).
(7) Isopentenyl diphosphate <=> Dimethylallyl diphosphate (R01123, EC 5.3.3.2). Catalysed by isopentenyl-diphosphate Delta-isomerase: Idi (129236411).

Photorespiration (module M00532, partly present)
(1) D-Ribulose 1,5-bisphosphate <=> 2-Phosphoglycolate + 3-Phospho-D-glycerate. Reaction R03140.
(2) 2-Phosphoglycolate <=> Glycolate. 2-Phosphoglycolate + H2O <=> Glycolate + Orthophosphate (R01334, EC 3.1.3.18). Catalysed by phosphoglycolate phosphatase: 129240081, 129240083.
(3) Glycolate + Oxygen <=> Glyoxylate + Hydrogen peroxide (R00475, EC 1.1.3.15). Catalysed by (S)-2-hydroxy-acid oxidase: Hao (129246022).
(4) Hydrogen peroxide <=> Oxygen. 2 Hydrogen peroxide <=> Oxygen + 2 H2O (R00009, EC 1.11.1.6). Catalysed by catalase: 129241785.
(5) From the product of step 3: Glyoxylate + L-Glutamate <=> 2-Oxoglutarate + Glycine. Glycine + 2-Oxoglutarate <=> Glyoxylate + L-Glutamate (R00372, EC 2.6.1.44). Catalysed by alanine-glyoxylate transaminase / (R)-3-amino-2-methylpropionate-pyruvate transaminase: 129240970; alanine-glyoxylate transaminase / serine-glyoxylate transaminase / serine-pyruvate transaminase: Agxt (129245189).
  Alternative to step 5: Glyoxylate => Glycine. L-Alanine + Glyoxylate <=> Pyruvate + Glycine (R00369, EC 2.6.1.44). Catalysed by alanine-glyoxylate transaminase / (R)-3-amino-2-methylpropionate-pyruvate transaminase: 129240970; alanine-glyoxylate transaminase / serine-glyoxylate transaminase / serine-pyruvate transaminase: Agxt.
(6) Glycine <=> L-Serine. 5,10-Methylenetetrahydrofolate + Glycine + H2O <=> Tetrahydrofolate + L-Serine (R00945, EC 2.1.2.1). Catalysed by glycine hydroxymethyltransferase: Shmt (129239164).
(7) L-Serine + Glyoxylate <=> Hydroxypyruvate + Glycine (R00588, EC 2.6.1.45). Catalysed by alanine-glyoxylate transaminase / serine-glyoxylate transaminase / serine-pyruvate transaminase: Agxt.
(8) Hydroxypyruvate <=> D-Glycerate. D-Glycerate + NAD+ <=> Hydroxypyruvate + NADH + H+ (R01388, EC 1.1.1.81). Catalysed by glyoxylate/hydroxypyruvate reductase: 129235483. Alternatively: D-Glycerate + NADP+ <=> Hydroxypyruvate + NADPH + H+ (R01392, EC 1.1.1.79, 1.1.1.81). Catalysed by glyoxylate/hydroxypyruvate reductase: 129235483.
(9) D-Glycerate <=> 3-Phospho-D-glycerate. Reaction R01514.
(10) From the product of step 7: Glycine <=> Ammonia. Glycine + Tetrahydrofolate + NAD+ <=> 5,10-Methylenetetrahydrofolate + Ammonia + CO2 + NADH + H+ (R01221, EC 1.4.1.27). Catalysed by glycine cleavage system P protein (glycine dehydrogenase): 129236181; dihydrolipoyl dehydrogenase: 129241305; glycine cleavage system T protein (aminomethyltransferase): 129250718; glycine cleavage system H protein: ppl (129240837).

Glyoxylate cycle (module M00012, partly present)
(1) Acetyl-CoA + Oxaloacetate <=> Citrate. Citrate + CoA <=> Acetyl-CoA + H2O + Oxaloacetate (R00351, EC 2.3.3.1). Catalysed by citrate synthase: 129246037.
(2) Citrate <=> cis-Aconitate. Citrate <=> cis-Aconitate + H2O (R01325, EC 4.2.1.3). Catalysed by aconitate hydratase: 129235992.
(3) cis-Aconitate <=> Isocitrate. Isocitrate <=> cis-Aconitate + H2O (R01900, EC 4.2.1.3). Catalysed by aconitate hydratase: 129235992.
(4) Isocitrate <=> Glyoxylate. Reaction R00479.
(5) Acetyl-CoA + Glyoxylate => (S)-Malate. Reaction R00472 or R00473 then R10612.
(6) (S)-Malate <=> Oxaloacetate. (S)-Malate + NAD+ <=> Oxaloacetate + NADH + H+ (R00342, EC 1.1.1.37). Catalysed by malate dehydrogenase: Mdh1 (129246806), 129247253; malate dehydrogenase: 129247898, 129248070, Mdh2 (129250804).

Further reactions
  4,4-Dimethyl-5alpha-cholesta-8,14,24-trien-3beta-ol <=> 14-Demethyllanosterol. 14-Demethyllanosterol + NADP+ <=> 4,4-Dimethyl-5alpha-cholesta-8,14,24-trien-3beta-ol + NADPH + H+ (R05639, EC 1.3.1.70). Catalysed by Delta14-sterol reductase (lamin-B receptor): LBR (129244920).
  OPC8-CoA <=> trans-2-Enoyl-OPC8-CoA. OPC8-CoA + FAD <=> trans-2-Enoyl-OPC8-CoA + FADH2 (R07888, EC 1.3.3.6). Catalysed by acyl-CoA oxidase: 129246472, 129249073.
  OPC6-CoA <=> trans-2-Enoyl-OPC6-CoA. OPC6-CoA + FAD <=> trans-2-Enoyl-OPC6-CoA + FADH2 (R07892, EC 1.3.3.6). Catalysed by acyl-CoA oxidase: 129246472, 129249073.
  OPC4-CoA <=> trans-2-Enoyl-OPC4-CoA. OPC4-CoA + FAD <=> trans-2-Enoyl-OPC4-CoA + FADH2 (R07896, EC 1.3.3.6). Catalysed by acyl-CoA oxidase: 129246472, 129249073.
  3-Methyl-2-oxobutanoic acid <=> L-Valine. L-Valine + 2-Oxoglutarate <=> 3-Methyl-2-oxobutanoic acid + L-Glutamate (R01214, EC 2.6.1.42). Catalysed by branched-chain amino acid aminotransferase: Bcat (129238045).
  (S)-3-Methyl-2-oxopentanoic acid <=> L-Isoleucine. L-Isoleucine + 2-Oxoglutarate <=> (S)-3-Methyl-2-oxopentanoic acid + L-Glutamate (R02199, EC 2.6.1.42). Catalysed by branched-chain amino acid aminotransferase: Bcat.
  L-Glutamate <=> L-Glutamyl-tRNA(Glu). tRNA(Glu) + L-Glutamate + ATP <=> L-Glutamyl-tRNA(Glu) + Diphosphate + AMP (R05578, EC 6.1.1.17). Catalysed by glutamyl-tRNA synthetase: GluRS-m (129240826); bifunctional glutamyl/prolyl-tRNA synthetase: GluProRS (129243928).
  Riboflavin <=> FMN. ATP + Riboflavin <=> ADP + FMN (R00549, EC 2.7.1.26). Catalysed by riboflavin kinase: Rfk (129246589).
  FMN <=> FAD. ATP + FMN <=> Diphosphate + FAD (R00161, EC 2.7.7.2). Catalysed by FAD synthetase: Flad1 (129239019).
  4-Hydroxybenzoate + all-trans-Polyprenyl diphosphate <=> 4-Hydroxy-3-polyprenylbenzoate. all-trans-Polyprenyl diphosphate + 4-Hydroxybenzoate <=> 4-Hydroxy-3-polyprenylbenzoate + Diphosphate (R05000, EC 2.5.1.39). Catalysed by 4-hydroxybenzoate polyprenyltransferase: Coq2 (129236205).
  2-Methoxy-6-all-trans-polyprenyl-1,4-benzoquinol <=> 5-Methoxy-2-methyl-3-(all-trans-polyprenyl)benzene-1,4-diol. S-Adenosyl-L-methionine + 2-Methoxy-6-all-trans-polyprenyl-1,4-benzoquinol <=> S-Adenosyl-L-homocysteine + 5-Methoxy-2-methyl-3-(all-trans-polyprenyl)benzene-1,4-diol (R09737, EC 2.1.1.201). Catalysed by 2-methoxy-6-polyprenyl-1,4-benzoquinol methylase: Coq5 (129239336).
  5-Methoxy-2-methyl-3-(all-trans-polyprenyl)benzene-1,4-diol <=> 3-Demethylubiquinol. 5-Methoxy-2-methyl-3-(all-trans-polyprenyl)benzene-1,4-diol + Reduced acceptor + Oxygen <=> 3-Demethylubiquinol + Acceptor + H2O (R12067, EC 1.14.99.60). Catalysed by 3-demethoxyubiquinol 3-hydroxylase: Coq7 (129237200).
  D-Fructose 6-phosphate <=> D-Mannose 6-phosphate. D-Mannose 6-phosphate <=> D-Fructose 6-phosphate (R00772, EC 5.3.1.8). Catalysed by mannose-6-phosphate isomerase: Mpi (129247507).
  D-Mannose 6-phosphate <=> D-Mannose 1-phosphate (R01818, EC 5.4.2.8). Catalysed by phosphomannomutase: Pmm2 (129240684).
  L-Methionine <=> S-Adenosyl-L-methionine. Orthophosphate + Diphosphate + S-Adenosyl-L-methionine <=> ATP + L-Methionine + H2O (R00177, EC 2.5.1.6). Catalysed by S-adenosylmethionine synthetase: Sam-S (129249485).
  L-Tryptophan <=> Tryptamine. L-Tryptophan <=> Tryptamine + CO2 (R00685, EC 4.1.1.105, 4.1.1.28). Catalysed by aromatic-L-amino-acid/L-tryptophan decarboxylase: 129247126.
  Amylose <=> Starch (R02110, EC 2.4.1.18). Catalysed by 1,4-alpha-glucan branching enzyme: AGBE (129246495).
  L-Glutamine <=> Carbamoyl phosphate. 2 ATP + L-Glutamine + HCO3- + H2O <=> 2 ADP + Orthophosphate + L-Glutamate + Carbamoyl phosphate (R00575, EC 6.3.5.5). Catalysed by carbamoyl-phosphate synthase / aspartate carbamoyltransferase / dihydroorotase: rudimentary (129239672).
  L-Citrulline <=> N-(L-Arginino)succinate. ATP + L-Citrulline + L-Aspartate <=> AMP + Diphosphate + N-(L-Arginino)succinate (R01954, EC 6.3.4.5). Catalysed by argininosuccinate synthase: Ass (129239339).
  N-(L-Arginino)succinate <=> L-Arginine. N-(L-Arginino)succinate <=> Fumarate + L-Arginine (R01086, EC 4.3.2.1). Catalysed by argininosuccinate lyase: Argl (129249173).
  L-Aspartate <=> beta-Alanine. L-Aspartate <=> beta-Alanine + CO2 (R00489, EC 4.1.1.11, 4.1.1.15). Catalysed by glutamate decarboxylase: Gad1 (129240783); sulfinoalanine decarboxylase / aspartate 1-decarboxylase: black (129248338).
  Phenylpyruvate <=> L-Phenylalanine. L-Phenylalanine + 2-Oxoglutarate <=> Phenylpyruvate + L-Glutamate (R00694, EC 2.6.1.1, 2.6.1.5). Catalysed by tyrosine aminotransferase: Tat (129238905); aspartate aminotransferase, cytoplasmic: Got1 (129241266); aspartate aminotransferase, mitochondrial: 129246897, 129249448.
  trans,trans-Farnesyl diphosphate <=> ditrans,polycis-Polyprenyl diphosphate. trans,trans-Farnesyl diphosphate + n Isopentenyl diphosphate <=> ditrans,polycis-Polyprenyl diphosphate + n Diphosphate (R05556, EC 2.5.1.87). Catalysed by ditrans,polycis-polyprenyl diphosphate synthase: Dhdds (129236313); dehydrodolichyl diphosphate syntase complex subunit NUS1: Tango14 (129249013).
  trans,trans-Farnesyl diphosphate <=> all-trans-Decaprenyl diphosphate. trans,trans-Farnesyl diphosphate + 7 Isopentenyl diphosphate <=> all-trans-Decaprenyl diphosphate + 7 Diphosphate (R09249, EC 2.5.1.91). Catalysed by decaprenyl-diphosphate synthase subunit 1: qless (129241989); decaprenyl-diphosphate synthase subunit 2: 129242493.
  trans,trans-Farnesyl diphosphate <=> S-Farnesyl protein. trans,trans-Farnesyl diphosphate + Protein-cysteine <=> S-Farnesyl protein + Diphosphate (R09844, EC 2.5.1.58). Catalysed by protein farnesyltransferase subunit beta: Fntb (129246337); protein farnesyltransferase/geranylgeranyltransferase type-1 subunit alpha: Fnta (129247363).
  S-Farnesyl protein <=> Protein C-terminal S-farnesyl-L-cysteine. S-Farnesyl protein + H2O <=> Protein C-terminal S-farnesyl-L-cysteine + Peptide (R09845, EC 3.4.24.84). Catalysed by STE24 endopeptidase: 129246111; intramembrane prenyl-peptidase: Sras (129238849).
  Protein C-terminal S-farnesyl-L-cysteine <=> Protein C-terminal S-farnesyl-L-cysteine methyl ester. S-Adenosyl-L-methionine + Protein C-terminal S-farnesyl-L-cysteine <=> S-Adenosyl-L-homocysteine + Protein C-terminal S-farnesyl-L-cysteine methyl ester (R04496, EC 2.1.1.100). Catalysed by protein-S-isoprenylcysteine O-methyltransferase: ste14 (129240911).
  Acyl-carrier protein + Malonyl-CoA <=> Malonyl-[acyl-carrier protein]. Malonyl-CoA + Acyl-carrier protein <=> CoA + Malonyl-[acyl-carrier protein] (R01626, EC 2.3.1.39). Catalysed by [acyl-carrier-protein] S-malonyltransferase: beg (129240182).
  Acetyl-CoA + Oxaloacetate <=> Citrate. ATP + Citrate + CoA <=> ADP + Orthophosphate + Acetyl-CoA + Oxaloacetate (R00352, EC 2.3.3.8). Catalysed by ATP citrate (pro-S)-lyase: ATPCL (129245747).
  Acetyl-CoA <=> Malonyl-CoA. ATP + Acetyl-CoA + HCO3- <=> ADP + Orthophosphate + Malonyl-CoA (R00742, EC 6.4.1.2). Catalysed by acetyl-CoA carboxylase / biotin carboxylase 1: ACC (129243827).
  Acetaldehyde <=> Acetate. Acetaldehyde + NAD+ + H2O <=> Acetate + NADH + H+ (R00710, EC 1.2.1.3). Catalysed by aldehyde dehydrogenase (NAD+): 129236476, Aldh (129243800); aldehyde dehydrogenase family 7 member A1: Aldh7A1 (129242426).
  Acetate <=> Acetyl-CoA. ATP + Acetate + CoA <=> AMP + Diphosphate + Acetyl-CoA (R00235, EC 6.2.1.1). Catalysed by acetyl-CoA synthetase: AcCoAS (129240855).
  Propanoyl-CoA + Acetyl-CoA <=> 2-Methylacetoacetyl-CoA. Propanoyl-CoA + Acetyl-CoA <=> CoA + 2-Methylacetoacetyl-CoA (R00927, EC 2.3.1.16). Catalysed by acetyl-CoA acyltransferase 2: yip2; acetyl-CoA acyltransferase: Mtpbeta.
  Acetaldehyde <=> Acetate. Acetaldehyde + NADP+ + H2O <=> Acetate + NADPH + H+ (R00711, EC 1.2.1.5). Catalysed by aldehyde dehydrogenase (NAD(P)+): Aldh-III (129246246).
  Very-long-chain acyl-CoA + Malonyl-CoA <=> Very-long-chain 3-oxoacyl-CoA. Very-long-chain acyl-CoA + Malonyl-CoA <=> Very-long-chain 3-oxoacyl-CoA + CO2 + CoA (R10825, EC 2.3.1.199). Catalysed by elongation of very long chain fatty acids protein 6: Baldspot (129240276); elongation of very long chain fatty acids protein 4: 129241158, 129242070, 129242388, 129242601, 129242709, 129245430.
  Malonyl-CoA <=> Dodecanoyl-[acyl-carrier protein]. Malonyl-CoA + Acetyl-CoA <=> Dodecanoyl-[acyl-carrier protein] (R11671). Catalysed by [acyl-carrier-protein] S-malonyltransferase: beg.
  4-Hydroxybenzoate + all-trans-Nonaprenyl diphosphate <=> 3-Nonaprenyl-4-hydroxybenzoate. all-trans-Nonaprenyl diphosphate + 4-Hydroxybenzoate <=> Diphosphate + 3-Nonaprenyl-4-hydroxybenzoate (R07273, EC 2.5.1.39). Catalysed by 4-hydroxybenzoate polyprenyltransferase: Coq2.
  L-Aspartate <=> Oxaloacetate. L-Aspartate + 2-Oxoglutarate <=> Oxaloacetate + L-Glutamate (R00355, EC 2.6.1.1). Catalysed by aspartate aminotransferase, cytoplasmic: Got1; aspartate aminotransferase, mitochondrial: 129246897, 129249448.
  Pyruvate <=> Phosphoenolpyruvate. ATP + Pyruvate <=> ADP + Phosphoenolpyruvate (R00200, EC 2.7.1.40). Catalysed by pyruvate kinase: 129236233, 129240344, 129241395, 129241797, 129246195.
  Pyruvate <=> Acetyl-CoA. Pyruvate + CoA + NAD+ <=> Acetyl-CoA + CO2 + NADH + H+ (R00209, EC 1.2.1.104). Catalysed by pyruvate dehydrogenase E1 component subunit alpha: 129237400, 129237401; pyruvate dehydrogenase E1 component subunit beta: Pdhb (129235690); dihydrolipoyl dehydrogenase: 129241305; pyruvate dehydrogenase E2 component (dihydrolipoyllysine-residue acetyltransferase): muc (129249324).
  Oxaloacetate <=> Phosphoenolpyruvate. GTP + Oxaloacetate <=> GDP + Phosphoenolpyruvate + CO2 (R00431, EC 4.1.1.32). Catalysed by phosphoenolpyruvate carboxykinase (GTP): 129244502, 129244503.
  Oxaloacetate <=> Phosphoenolpyruvate. ITP + Oxaloacetate <=> IDP + Phosphoenolpyruvate + CO2 (R00726, EC 4.1.1.32). Catalysed by phosphoenolpyruvate carboxykinase (GTP): 129244502, 129244503.
  Sinapyl alcohol <=> Syringyl lignin (R03919, EC 1.11.1.7). Catalysed by peroxidase: 129249030; peroxiredoxin 6: Prx6a (129249014).
  3,4-Dihydroxy-L-phenylalanine <=> Dopamine. 3,4-Dihydroxy-L-phenylalanine <=> Dopamine + CO2 (R02080, EC 4.1.1.28). Catalysed by aromatic-L-amino-acid/L-tryptophan decarboxylase: 129247126.
  Dopamine <=> 3,4-Dihydroxyphenylacetaldehyde. Dopamine + H2O + Oxygen <=> 3,4-Dihydroxyphenylacetaldehyde + Ammonia + Hydrogen peroxide (R04300, EC 1.4.3.4). Catalysed by monoamine oxidase: shps (129243344).
  L-Tyrosine <=> 3-(4-Hydroxyphenyl)pyruvate. L-Tyrosine + 2-Oxoglutarate <=> 3-(4-Hydroxyphenyl)pyruvate + L-Glutamate (R00734, EC 2.6.1.1, 2.6.1.5). Catalysed by tyrosine aminotransferase: Tat; aspartate aminotransferase, cytoplasmic: Got1; aspartate aminotransferase, mitochondrial: 129246897, 129249448.
  L-Tyrosine <=> Tyramine. L-Tyrosine <=> Tyramine + CO2 (R00736, EC 4.1.1.28). Catalysed by aromatic-L-amino-acid/L-tryptophan decarboxylase: 129247126.
  L-Tyrosine <=> 3,4-Dihydroxy-L-phenylalanine. L-Tyrosine + Tetrahydrobiopterin + Oxygen <=> 3,4-Dihydroxy-L-phenylalanine + 4a-Hydroxytetrahydrobiopterin (R07212, EC 1.14.16.2). Catalysed by tyrosine 3-monooxygenase: ple (129240806).
  Coniferyl alcohol <=> Guaiacyl lignin (R02596, EC 1.11.1.7). Catalysed by peroxidase: 129249030; peroxiredoxin 6: Prx6a.
  4-Coumaryl alcohol <=> p-Hydroxyphenyl lignin (R04007, EC 1.11.1.7). Catalysed by peroxidase: 129249030; peroxiredoxin 6: Prx6a.
  Menaquinol <=> 2,3-Epoxymenaquinone. 2,3-Epoxymenaquinone + Gla protein + H2O <=> Menaquinol + Gla protein precursor + CO2 + Oxygen (R09991, EC 4.1.1.90). Catalysed by vitamin K-dependent gamma-carboxylase: 129240713.
  Menaquinone <=> 2,3-Epoxymenaquinone. 2,3-Epoxymenaquinone + Dithiothreitol <=> Menaquinone + Oxidized dithiothreitol + H2O (R09992, EC 1.17.4.4). Catalysed by vitamin-K-epoxide reductase (warfarin-sensitive): Vkor (129245533).
  Phylloquinone <=> Vitamin K1 epoxide. Phylloquinone + Oxidized dithiothreitol + H2O <=> Vitamin K1 epoxide + Dithiothreitol (R03511, EC 1.17.4.4). Catalysed by vitamin-K-epoxide reductase (warfarin-sensitive): Vkor.
  Phylloquinol <=> Vitamin K1 epoxide. Gla protein + Vitamin K1 epoxide + H2O <=> Gla protein precursor + Phylloquinol + CO2 + Oxygen (R05144, EC 4.1.1.90). Catalysed by vitamin K-dependent gamma-carboxylase: 129240713.
  L-Histidine <=> Histamine. L-Histidine <=> Histamine + CO2 (R01167, EC 4.1.1.22). Catalysed by histidine decarboxylase: Hdc (129243791).
  L-Glutamate <=> 2-Oxoglutarate. 2 L-Glutamate + NAD+ <=> L-Glutamine + 2-Oxoglutarate + NADH + H+ (R00093, EC 1.4.1.14). Catalysed by glutamate synthase (NADH): 129242928.
  2-Oxoglutarate <=> Succinyl-CoA. 2-Oxoglutarate + CoA + NAD+ <=> Succinyl-CoA + CO2 + NADH + H+ (R08549, EC 1.2.1.105). Catalysed by 2-oxoglutarate dehydrogenase E1 component: Nc73EF (129240550); dihydrolipoyl dehydrogenase: 129241305; 2-oxoglutarate dehydrogenase E2 component (dihydrolipoamide succinyltransferase): 129253027.
  L-Glutamate <=> L-Glutamyl 5-phosphate. ATP + L-Glutamate <=> ADP + L-Glutamyl 5-phosphate (R00239, EC 2.7.2.11). Catalysed by delta-1-pyrroline-5-carboxylate synthetase: P5CS (129241204).
  Uroporphyrinogen I <=> Coproporphyrinogen I. Uroporphyrinogen I <=> Coproporphyrinogen I + 4 CO2 (R04972, EC 4.1.1.37). Catalysed by uroporphyrinogen decarboxylase: Urod.
  Coproporphyrinogen III <=> Coproporphyrin III. Coproporphyrinogen III + 3 Oxygen <=> Coproporphyrin III + 3 Hydrogen peroxide (R04178, EC 1.3.3.15). Catalysed by protoporphyrinogen/coproporphyrinogen III oxidase: Ppox.
  Heme <=> Biliverdin. Heme + 3 [Reduced NADPH---hemoprotein reductase] + 3 Oxygen <=> Biliverdin + CO + Fe2+ + 3 [Oxidized NADPH---hemoprotein reductase] + 3 H2O (R00311, EC 1.14.14.18). Catalysed by heme oxygenase 2: Ho (129248626).
  Heme <=> Heme O. Heme + H2O + trans,trans-Farnesyl diphosphate <=> Heme O + Diphosphate (R07411, EC 2.5.1.141). Catalysed by heme o synthase: Cox10 (129246837).
  Heme O <=> Heme A. Heme O + H2O + 2 Acceptor <=> Heme A + 2 Reduced acceptor (R07412, EC 1.17.99.9). Catalysed by heme a synthase: 129245164.
  3-Phospho-D-glycerate <=> 3-Phospho-D-glyceroyl phosphate. ATP + 3-Phospho-D-glycerate <=> ADP + 3-Phospho-D-glyceroyl phosphate (R01512, EC 2.7.2.3). Catalysed by phosphoglycerate kinase: Pgk (129249447).
  3-Phospho-D-glycerate <=> 3-Phosphonooxypyruvate. 3-Phospho-D-glycerate + NAD+ <=> 3-Phosphonooxypyruvate + NADH + H+ (R01513, EC 1.1.1.95). Catalysed by D-3-phosphoglycerate dehydrogenase / 2-oxoglutarate reductase: 129242378.
  L-Serine <=> O-Phospho-L-serine. O-Phospho-L-serine + H2O <=> L-Serine + Orthophosphate (R00582, EC 3.1.3.3). Catalysed by phosphoserine phosphatase: aay (129235663).
  O-Phospho-L-serine <=> 3-Phosphonooxypyruvate. O-Phospho-L-serine + 2-Oxoglutarate <=> 3-Phosphonooxypyruvate + L-Glutamate (R04173, EC 2.6.1.52). Catalysed by phosphoserine aminotransferase: 129236234.
  L-Serine <=> L-Cysteine. L-Serine + Hydrogen sulfide <=> L-Cysteine + H2O (R00891, EC 4.2.1.22). Catalysed by cystathionine beta-synthase: 129238563.
  L-Serine <=> L-Cystathionine. L-Serine + L-Homocysteine <=> L-Cystathionine + H2O (R01290, EC 4.2.1.22). Catalysed by cystathionine beta-synthase: 129238563.
  L-Cystathionine <=> L-Cysteine. L-Cystathionine + H2O <=> L-Cysteine + Ammonia + 2-Oxobutanoate (R01001, EC 4.4.1.1). Catalysed by cystathionine gamma-lyase: Cth (129237759).
  L-Cystathionine <=> L-Homocysteine. L-Cystathionine + H2O <=> L-Homocysteine + Ammonia + Pyruvate (R01286, EC 4.4.1.13). Catalysed by kynurenine---oxoglutarate transaminase / cysteine-S-conjugate beta-lyase / glutamine---phenylpyruvate transaminase: Kyat (129236116).
  2-Oxo-5-methylthiopentanoic acid <=> Homomethionine. 2-Oxo-5-methylthiopentanoic acid + L-Amino acid <=> Homomethionine + 2-Oxo acid (R08622, EC 2.6.1.-). Catalysed by branched-chain amino acid aminotransferase: Bcat.
  L-Homocysteine <=> L-Methionine. S-Methyl-L-methionine + L-Homocysteine <=> 2 L-Methionine (R11063, EC 2.1.1.10). Catalysed by homocysteine S-methyltransferase: 129241546, 129249391.
  D-Glycerate <=> 2-Phospho-D-glycerate. D-Glycerate + ATP <=> 2-Phospho-D-glycerate + ADP (R08572, EC 2.7.1.165). Catalysed by glycerate 2-kinase: 129248349.
  2-Phospho-D-glycerate <=> Phosphoenolpyruvate. 2-Phospho-D-glycerate <=> Phosphoenolpyruvate + H2O (R00658, EC 4.2.1.11). Catalysed by enolase 1/2/3: Eno (129248491).
  Ammonia <=> L-Glutamine. L-Glutamine + H2O <=> L-Glutamate + Ammonia (R00256, EC 3.5.1.2, 6.3.5.5). Catalysed by glutaminase: GLS (129243828); carbamoyl-phosphate synthase / aspartate carbamoyltransferase / dihydroorotase: rudimentary.
  L-Proline <=> (S)-1-Pyrroline-5-carboxylate. L-Proline + Quinone <=> (S)-1-Pyrroline-5-carboxylate + Hydroquinone (R01253, EC 1.5.5.2). Catalysed by proline dehydrogenase: slgA (129237193).
  ATP + Glycerol <=> ADP + sn-Glycerol 3-phosphate (R00847, EC 2.7.1.30). Catalysed by glycerol kinase: 129240358, 129241206, 129241404, 129245728.
  ADP <=> ATP. ATP + H2O <=> ADP + Orthophosphate (R00086, EC 3.6.1.15). Catalysed by nucleoside-triphosphatase: 129240412.
  ATP + 1-Acylglycerol <=> ADP + 1-Acyl-sn-glycerol 3-phosphate (R02757, EC 2.7.1.94). Catalysed by acylglycerol kinase: Mulk (129249455).
  Links 1-Acylglycerol and Glycerol. 1-Acylglycerol + H2O <=> Glycerol + Fatty acid (R01351, EC 3.1.1.23). Catalysed by abhydrolase domain-containing protein 16A: 129241025.
  Links Glycerol and D-Glyceraldehyde. Glycerol + NAD+ <=> D-Glyceraldehyde + NADH + H+ (R01036, EC 1.1.1.21). Catalysed by aldehyde reductase: 129241532, 129241533.
  Links D-Glyceraldehyde and D-Glycerate. D-Glyceraldehyde + NAD+ + H2O <=> D-Glycerate + NADH + H+ (R01752, EC 1.2.1.3). Catalysed by aldehyde dehydrogenase (NAD+): 129236476, Aldh; aldehyde dehydrogenase family 7 member A1: Aldh7A1.
  1,2-Diacyl-sn-glycerol <=> Phosphatidate. Phosphatidate + H2O <=> 1,2-Diacyl-sn-glycerol + Orthophosphate (R02239, EC 3.1.3.4). Catalysed by phospholipid phosphatase: 129241244, 129242408; phosphatidate phosphatase LPIN: Lpin (129245438); diacylglycerol diphosphate phosphatase / phosphatidate phosphatase: 129235345.
  Phosphatidylserine <=> Phosphatidylethanolamine. Phosphatidylserine <=> Phosphatidylethanolamine + CO2 (R02055, EC 4.1.1.65). Catalysed by phosphatidylserine decarboxylase: Pisd (129235418).
  Phosphatidylethanolamine <=> Phosphatidate. Phosphatidylethanolamine + H2O <=> Ethanolamine + Phosphatidate (R02051, EC 3.1.4.4). Catalysed by phospholipase D1/2: Pld (129245255).
  Phosphatidate <=> CDP-diacylglycerol. CTP + Phosphatidate <=> Diphosphate + CDP-diacylglycerol (R01799, EC 2.7.7.41). Catalysed by phosphatidate cytidylyltransferase: Cds (129240607).
  Phosphatidylcholine <=> Phosphatidate. Phosphatidylcholine + H2O <=> Phosphatidate + Choline (R01310, EC 3.1.4.4). Catalysed by phospholipase D1/2: Pld.
  Phosphatidate <=> 1-Acyl-sn-glycerol 3-phosphate. Phosphatidate + CoA <=> 1-Acyl-sn-glycerol 3-phosphate + Acyl-CoA (R02241, EC 2.3.1.51). Catalysed by lysophosphatidate acyltransferase: Agpat1 (129237128).
  1,2-Diacyl-sn-glycerol <=> Phosphatidate. ATP + 1,2-Diacyl-sn-glycerol <=> ADP + Phosphatidate (R02240, EC 2.7.1.107). Catalysed by diacylglycerol kinase (ATP): Dgk (129245344).
  Links Triacylglycerol and 1,2-Diacyl-sn-glycerol. Triacylglycerol + CoA <=> 1,2-Diacyl-sn-glycerol + Acyl-CoA (R02251, EC 2.3.1.20). Catalysed by diacylglycerol O-acyltransferase 1: mdy (129246847).
  Phosphatidylcholine <=> (9Z,12Z,15Z)-Octadecatrienoic acid. Phosphatidylcholine + H2O <=> 1-Acyl-sn-glycero-3-phosphocholine + (9Z,12Z,15Z)-Octadecatrienoic acid (R07859, EC 3.1.1.4). Catalysed by secretory phospholipase A2: 129239243; calcium-independent phospholipase A2: 129241076, 129241211.
